Tryptophan metabolism in Listeria monocytogenes serotype 1/2b str. 10-0810
Subsystem of 1196163.3 (emmamglass/PATHGENN), a genome-scale metabolic model of Listeria monocytogenes serotype 1/2b str. 10-0810. It holds 3 reactions and 7 genes.
The model file names no subsystems; reactions are grouped by the subsystem or pathway that their identifiers have in BiGG, VMH, KEGG or MetaCyc, so a group may be only a fragment of its pathway.
The model names genes by KEGG entries, such as lmc:Lm4b_02761. These are probably homologs, not this organism's own genes.

reaction | equation | compartment | EC | gene rule | PMID
rxn11962_c: Hydorogen-peroxide:hydrogen-peroxide oxidoreductase | 2 3-Hydroxyanthranilate + 4 O2 -> 2 O2- + Cinnavalininate + 2 H2O2 + 2 H+ | cytosol | 1.11.1.21, 1.11.1.6 | lmc:Lm4b_02761 or rsa:RSal33209_0845 | -
rxn38702_c: Indole Acetamide Hydrolase | Indole-3-acetamide + H2O -> Indoleacetate + NH3 | cytosol | 3.5.1.4 | fbt:D770_25305 or lmc:Lm4b_02570 or lmoz:LM1816_18530 or lagg:B0E33_10030 | -
rxn02084_c: Acetyl-CoA:aralkylamine N-acetyltransferase | Serotonin + Acetyl-CoA -> N-Acetylserotonin + CoA + H+ | cytosol | 2.3.1.87 | daf:Desaf_0496 | -

Genes: lmc:Lm4b_02761, rsa:RSal33209_0845, fbt:D770_25305, lmc:Lm4b_02570, lmoz:LM1816_18530, lagg:B0E33_10030, daf:Desaf_0496